Lahtvee2016 - Automatically generated model for S. cerevisiae - etoh40_1 (BioModels MODEL1511100003): Methionine metabolism
Organism: Saccharomyces cerevisiae
4 reactions.

1. O-acetylserine sulfhydrylase (MET17_2_OLD), EC 2.5.1.47
   O-acetyl-L-homoserine + H2S -> acetate + homocysteine  (cytosol)

2. Methionine synthase (U47__OLD), EC 2.1.1.13
   5-methyltetrahydrofolate + homocysteine -> tetrahydrofolate + L-methionine  (cytosol)

3. S-adenosylmethionine synthetase 1 (r0592), EC 2.5.1.6
   ATP + L-methionine + H2O -> S-adenosyl-L-methionine + phosphate + diphosphate  (cytosol)

4. Adenosylhomocysteinase (SAH1_OLD), EC 3.3.1.1
   S-adenosyl-L-homocysteine + H2O -> adenosine + homocysteine  (cytosol)